Nucleotides and nucleic acids in an organism or community that the file does not name
Subsystem of SRR9205699.asm1 (Gibbons-Lab/2021_microbiome_course_data), a genome-scale metabolic model of an organism or community that the file does not name. It holds 10 reactions and 6 genes.
The model file names no subsystems; reactions are grouped by the subsystem or pathway that their identifiers have in BiGG, VMH, KEGG or MetaCyc, so a group may be only a fragment of its pathway.

reaction | equation | compartment | EC | gene rule | PMID
3NUCLE4: 3  nucleotidase  guanosine 3  phosphate | Guanosine 3 phosphate + H2O <=> Guanosine + Phosphate | cytosol | 3.1.3.6 | k141_42_344 | -
ADADir: Deoxycytidine kinase | ATP + Deoxycytidine => ADP + DCMP + H+ | cytosol | 2.7.1.145, 2.7.1.213, 2.7.1.74 | k141_31_32 | -
DINSK: Deoxyinosine kinase | ATP + Deoxyinosine => ADP + DIMP C10H12N4O7P + H+ | cytosol | - | k141_10_38 | -
NADK1: NAD kinase  GTP | GTP + Nicotinamide adenine dinucleotide => GDP + H+ + Nicotinamide adenine dinucleotide phosphate | cytosol | 2.7.1.23 | k141_59_15 | -
NADK2: NAD kinase  dATP | DATP + Nicotinamide adenine dinucleotide => DADP + H+ + Nicotinamide adenine dinucleotide phosphate | cytosol | 2.7.1.23 | k141_59_15 | -
NADK3: NAD kinase  dGTP | DGTP + Nicotinamide adenine dinucleotide => DGDP + H+ + Nicotinamide adenine dinucleotide phosphate | cytosol | 2.7.1.23 | k141_59_15 | -
NADK4: NAD kinase  dCTP | DCTP + Nicotinamide adenine dinucleotide => DCDP + H+ + Nicotinamide adenine dinucleotide phosphate | cytosol | 2.7.1.23 | k141_59_15 | -
NADK5: NAD kinase  dTTP | DTTP + Nicotinamide adenine dinucleotide => DTDP + H+ + Nicotinamide adenine dinucleotide phosphate | cytosol | 2.7.1.23 | k141_59_15 | -
PRFGS_1: Phosphoribosylformylglycinamidine synthase | ATP + N2-Formyl-N1-(5-phospho-D-ribosyl)glycinamide + L-Glutamine + H2O => ADP + 2-(Formamido)-N1-(5-phospho-D-ribosyl)acetamidine + L-Glutamate + 2 H+ + Phosphate | cytosol | 6.3.5.3 | k141_26_20 | -
PRAIS_1: Phosphoribosylaminoimidazole synthetase | ATP + 2-(Formamido)-N1-(5-phospho-D-ribosyl)acetamidine => ADP + 5-amino-1-(5-phospho-D-ribosyl)imidazole + H+ + Phosphate | cytosol | 6.3.3.1 | k141_26_17 | -

Genes: k141_42_344, k141_31_32, k141_10_38, k141_59_15, k141_26_17, k141_26_20